One subsystem of SRR9221901.asm1 (Gibbons-Lab/2021_microbiome_course_data), a genome-scale metabolic model of an organism or community that the file does not name: 3 reactions and 3 genes.
The model file names no subsystems; reactions are grouped by the subsystem or pathway that their identifiers have in BiGG, VMH, KEGG or MetaCyc, so a group may be only a fragment of its pathway.

- ATP + Glycine + 5-Phospho-beta-D-ribosylamine ⇌ ADP + N1-(5-Phospho-D-ribosyl)glycinamide + H+ + Phosphate in the cytosol. Phosphoribosylamine---glycine ligase (EC 6.3.4.13), encoded by k141_150_43.
- ATP + 2-(Formamido)-N1-(5-phospho-D-ribosyl)acetamidine → ADP + 5-amino-1-(5-phospho-D-ribosyl)imidazole + Phosphate + H+ in the cytosol. Phosphoribosylformylglycinamidine cyclo-ligase (EC 6.3.3.1), encoded by k141_150_47.
- 5-amino-1-(5-phospho-D-ribosyl)imidazole + ATP + CO2 + H2O → 5-amino-1-(5-phospho-D-ribosyl)imidazole-4-carboxylate + ADP + 2 H+ + Phosphate in the cytosol. Phosphoribosylaminoimidazole carboxylase  ATP dependent, encoded by k141_150_49.

Subsystem: Purine metabolism (De novo)